2702.154 (emmamglass/bacterialvaginosis_interactions): Carbon fixation in photosynthetic organisms
Organism: Gardnerella vaginalis
3 reactions and 3 genes.
The model file names no subsystems; reactions are grouped by the subsystem or pathway that their identifiers have in BiGG, VMH, KEGG or MetaCyc, so a group may be only a fragment of its pathway.
The model names genes by KEGG entries, such as gvg:HMPREF0421_20576. These are probably homologs, not this organism's own genes.

1. D-fructose-6-phosphate D-erythrose-4-phosphate-lyase (adding phosphate, acetyl-phosphate-forming), EC 4.1.2.22
   6-O-phosphonato-beta-D-fructofuranose + Phosphate → Acetylphosphate + D-Erythrose4-phosphate + H2O  (cytosol)
   Genes: gvg:HMPREF0421_20576

2. Transketolase, Putative, EC 2.2.1.1
   D-fructose-6-phosphate + Glyceraldehyde3-phosphate ⇌ D-Xylulose5-phosphate + D-Erythrose4-phosphate  (cytosol)
   Genes: gvg:HMPREF0421_20791

3. Sedoheptulose 1,7-Bisphosphate D-Glyceraldehyde-3-Phosphate-Lyase, EC 4.1.2.-, 4.1.2.13
   Glycerone-phosphate + D-Erythrose4-phosphate ⇌ Sedoheptulose 1,7-bisphosphate  (cytosol)
   Genes: gvh:HMPREF9231_1338

Genes: gvg:HMPREF0421_20576, gvg:HMPREF0421_20791, gvh:HMPREF9231_1338